One subsystem of Erythranthe_guttata_SEED_model (dengxiao01/model_contorl), a genome-scale metabolic model of Erythranthe guttata: 25 reactions and 13 genes.
The model file names no subsystems; reactions are grouped by the subsystem or pathway that their identifiers have in BiGG, VMH, KEGG or MetaCyc, so a group may be only a fragment of its pathway.

1. ATP:L-glutamate 5-phosphotransferase, EC 2.7.2.11
   ATP + L-Glutamate <=> ADP + L-Glutamyl 5-phosphate  (cytosol_0)
   Genes: Migut.F00741.1 or Migut.L01967.1 or Migut.F01286.1

2. L glutamate 5 semialdehyde NADP plus 5 oxidoreductase phosphorylating, EC 1.2.1.41
   NADP + Phosphate + L-Glutamate5-semialdehyde <=> NADPH + H+ + L-Glutamyl 5-phosphate  (cytosol_0)
   Genes: Migut.F00741.1 or Migut.L01967.1 or Migut.F01286.1

3. L-Arginine amidinohydrolase, EC 3.5.3.1
   H2O + L-Arginine => Ornithine + Urea  (stroma_0)
   Genes: Migut.B01616.1

4. Carbamoyl-phosphate:L-ornithine carbamoyltransferase, EC 2.1.3.3
   Ornithine + Carbamoylphosphate <=> Phosphate + H+ + Citrulline  (stroma_0)
   Genes: Migut.M00916.1

5. N2-Acetyl-L-ornithine:L-glutamate N-acetyltransferase, EC 2.3.1.35
   L-Glutamate + N-Acetylornithine <=> Ornithine + N-Acetyl-L-glutamate  (stroma_0)
   Genes: Migut.J00361.1

6. ATP:N-acetyl-L-glutamate 5-phosphotransferase, EC 2.7.2.8
   ATP + N-Acetyl-L-glutamate <=> ADP + n-acetylglutamyl-phosphate  (stroma_0)
   Genes: Migut.H01099.1

7. N acetyl L glutamate 5 semialdehyde NADP plus 5 oxidoreductase phosphrylating d0, EC 1.2.1.38
   NADP + Phosphate + 2-Acetamido-5-oxopentanoate <=> NADPH + H+ + n-acetylglutamyl-phosphate  (stroma_0)
   Genes: unknown gene

8. L-Arginine amidinohydrolase, EC 3.5.3.1
   H2O + L-Arginine => Ornithine + Urea  (mitochondria_0)
   Genes: Migut.B01616.1

9. Ornithine oxo glutarate aminotransferase m0, EC 2.6.1.13
   2-Oxoglutarate + Ornithine <=> L-Glutamate + L-Glutamate5-semialdehyde  (mitochondria_0)
   Genes: Migut.M00893.1

10. L-glutamate 5-semialdehyde dehydratase (spontaneous)
   L-Glutamate5-semialdehyde => H2O + H+ + 1-Pyrroline-5-carboxylate  (mitochondria_0)
   Genes: unknown gene

11. N2-Acetyl-L-ornithine amidohydrolase, EC 3.5.1.14, 3.5.1.16
   H2O + N-Acetylornithine <=> Acetate + Ornithine  (cytosol_0)
   Genes: Migut.E00931.1

12. L-Proline:NAD+ 5-oxidoreductase, EC 1.5.1.2
   NAD + L-Proline <=> NADH + 2 H+ + 1-Pyrroline-5-carboxylate  (cytosol_0)
   Genes: Migut.K00123.1

13. L-Proline:NADP+ 5-oxidoreductase, EC 1.5.1.2
   NADP + L-Proline <=> NADPH + 2 H+ + 1-Pyrroline-5-carboxylate  (cytosol_0)
   Genes: Migut.K00123.1

14. L-Proline:NAD+ 5-oxidoreductase, EC 1.5.1.2
   NAD + L-Proline <=> NADH + 2 H+ + 1-Pyrroline-5-carboxylate  (stroma_0)
   Genes: Migut.K00123.1

15. L-Proline:NADP+ 5-oxidoreductase, EC 1.5.1.2
   NADP + L-Proline <=> NADPH + 2 H+ + 1-Pyrroline-5-carboxylate  (stroma_0)
   Genes: Migut.K00123.1

16. N2-Acetyl-L-ornithine:2-oxoglutarate aminotransferase, EC 2.6.1.11
   2-Oxoglutarate + N-Acetylornithine <=> L-Glutamate + 2-Acetamido-5-oxopentanoate  (stroma_0)
   Genes: Migut.D01092.1

17. ATP:L-glutamate 5-phosphotransferase, EC 2.7.2.11
   ATP + L-Glutamate <=> ADP + L-Glutamyl 5-phosphate  (stroma_0)
   Genes: Migut.F00741.1 or Migut.L01967.1 or Migut.F01286.1

18. L glutamate 5 semialdehyde NADP plus 5 oxidoreductase phosphorylating d0, EC 1.2.1.41
   NADP + Phosphate + L-Glutamate5-semialdehyde <=> NADPH + H+ + L-Glutamyl 5-phosphate  (stroma_0)
   Genes: Migut.F00741.1 or Migut.L01967.1 or Migut.F01286.1

19. Acetyl-CoA:L-glutamate N-acetyltransferase, EC 2.3.1.1
   Acetyl-CoA + L-Glutamate => CoA + H+ + N-Acetyl-L-glutamate  (stroma_0)
   Genes: Migut.L00418.1 or Migut.J00361.1

20. L-glutamate 5-semialdehyde dehydratase (spontaneous)
   L-Glutamate5-semialdehyde => H2O + H+ + 1-Pyrroline-5-carboxylate  (cytosol_0)
   Genes: unknown gene

21. L-glutamate 5-semialdehyde dehydratase (spontaneous)
   L-Glutamate5-semialdehyde => H2O + H+ + 1-Pyrroline-5-carboxylate  (stroma_0)
   Genes: unknown gene

22. L-glutamate 5-semialdehyde dehydratase (spontaneous)
   L-Glutamate5-semialdehyde => H2O + H+ + 1-Pyrroline-5-carboxylate  (vacuole_0)
   Genes: unknown gene

23. L-glutamate 5-semialdehyde dehydratase (spontaneous)
   L-Glutamate5-semialdehyde => H2O + H+ + 1-Pyrroline-5-carboxylate  (peroxisome_0)
   Genes: unknown gene

24. L-Arginine,NADPH:oxygen oxidoreductase (nitric-oxide-forming), EC 1.14.13.39
   3 NADPH + 4 O2 + 2 L-Arginine + H+ => 4 H2O + 3 NADP + 2 Citrulline + 2 NO  (stroma_0)
   Genes: Migut.F00481.1

25. L-Arginine,NADPH:oxygen oxidoreductase (nitric-oxide-forming), EC 1.14.13.39
   3 NADPH + 4 O2 + 2 L-Arginine + H+ => 4 H2O + 3 NADP + 2 Citrulline + 2 NO  (mitochondria_0)
   Genes: Migut.F00481.1

Genes: Migut.F00741.1, Migut.L01967.1, Migut.F01286.1, Migut.L00418.1, Migut.J00361.1, Migut.B01616.1, Migut.E00931.1, Migut.K00123.1, Migut.M00916.1, Migut.D01092.1, Migut.H01099.1, Migut.F00481.1, Migut.M00893.1

Subsystem: Arginine and proline metabolism